Arginine and proline metabolism in Bacillus altitudinis 41KF2b
Subsystem of AGORA 1.03 Bacillus altitudinis 41KF2b, a genome-scale metabolic model of Bacillus altitudinis 41KF2b. It holds 38 reactions and 35 genes.

- 1-Pyrroline-4-hydroxy-2-carboxylate + H2O + H+ <-> 2,5-Dioxopentanoate + Ammonium in the cytosol. 1-Pyrroline-4-hydroxy-2-carboxylate aminohydrolase (decyclizing), encoded by g.239788.CDS.3103 or g.239788.CDS.2863.
- 5-Deoxyadenosine + H2O -> 5-deoxyribose + Adenine in the cytosol. 5-deoxyadenosine nuclosidase, no gene assigned.
- N(2)-acetyl-L-ornithine + Carbamoyl phosphate -> N-Acetyl-L-citrulline + phosphate in the cytosol. N-acetylornithine carbamoyltransferase, encoded by g.239788.CDS.394.
- N(2)-acetyl-L-ornithine + 2-Oxoglutarate <-> 2-acetamido-5-oxopentanoate + L-glutamate(1-) in the cytosol. acetylornithine transaminase (EC 2.6.1.11), encoded by g.239788.CDS.695.
- ATP + L-glutamate(1-) -> ADP + L-Glutamate 5-phosphate in the cytosol. glutamate 5-kinase (EC 2.7.2.11), encoded by g.239788.CDS.2113 or g.239788.CDS.730.
- L-Glutamate 5-phosphate + H+ + NADPH <-> L-Glutamate 5-semialdehyde + NADP+ + phosphate in the cytosol. Glutamate-5-semialdehyde dehydrogenase, reversible, encoded by g.239788.CDS.857 or g.239788.CDS.1983.
- N(2)-acetyl-L-ornithine + L-glutamate(1-) <-> N-acetyl-L-glutamate(2-) + Ornithine in the cytosol. ornithine transacetylase (EC 2.3.1.35), encoded by g.239788.CDS.406.
- N-acetyl-L-glutamate(2-) + ATP -> N-acetyl-L-gamma-glutamyl phosphate(3-) + ADP in the cytosol. acetylglutamate kinase (EC 2.7.2.8), encoded by g.239788.CDS.482 or g.239788.CDS.482.
- Ornithine + Succinate -> H2O + N2-Succinyl-L-ornithine in the cytosol. putative succinylornthine synthesis (hypothetical reaction), no gene assigned.
- Carbamoyl phosphate + N2-Succinyl-L-ornithine -> phosphate + N-succinyl-L-citrulline in the cytosol. N-succinyl-L-ornithine transcarbamylase, no gene assigned.
- H2O + N-succinyl-L-citrulline -> L-citrulline + H+ + Succinate in the cytosol. N-succinyl-L-citrulline desuccinylase (spontaneous), no gene assigned.
- NADPH + 2 N-(omega)-Hydroxyarginine + 2 O2 <-> 2 L-citrulline + 2 H2O + H+ + NADP+ + 2 Nitric oxide in the cytosol. N-(omega)-Hydroxyarginine,NADPH:oxygen oxidoreductase (nitric-oxide-forming), encoded by g.239788.CDS.3299.
- 2-Oxoglutarate + Ornithine -> L-Glutamate 5-semialdehyde + L-glutamate(1-) in the cytosol. ornithine transaminase (EC 2.6.1.13), encoded by g.239788.CDS.1811.
- S-Adenosyl-L-methionine + H+ <-> S-Adenosylmethioninamine + CO2 in the cytosol. Adenosylmethionine decarboxylase, encoded by g.239788.CDS.1827.
- Allophanate + H2O + 3 H+ -> 2 CO2 + 2 Ammonium in the cytosol. allophanate hydrolase (EC 3.5.1.54), encoded by g.239788.CDS.3477 and g.239788.CDS.3828.
- 4-Guanidinobutanamide + H2O -> 4-Guanidinobutanoate + Ammonium in the cytosol. amidase (EC 3.5.1.4), encoded by g.239788.CDS.2897 or g.239788.CDS.2806.
- H2O + 2-Phenylacetamide -> Ammonium + phenylacetate in the cytosol. amidase (EC 3.5.1.11, 3.5.1.4), encoded by g.239788.CDS.2806 or g.239788.CDS.2897.
- Acetamide + H2O -> acetate + Ammonium in the cytosol. amidase (EC 3.5.1.4), encoded by g.239788.CDS.2897 or g.239788.CDS.2806.
- Acrylamide + H2O -> acrylate + Ammonium in the cytosol. amidase (EC 3.5.1.4), encoded by g.239788.CDS.2897 or g.239788.CDS.2806.
- L-argininium(1+) + H2O -> L-citrulline + Ammonium in the cytosol. Arginine deiminase, encoded by g.239788.CDS.13 or g.239788.CDS.13.
- L-argininium(1+) + H+ -> agmatinium(2+) + CO2 in the cytosol. arginine decarboxylase (EC 4.1.1.19), encoded by g.239788.CDS.3184 or g.239788.CDS.85.
- agmatinium(2+) + H2O -> Putrescine + Urea in the cytosol. agmatinase (EC 3.5.3.11), encoded by g.239788.CDS.1409.
- 2-Oxoglutarate + erythro-4-hydroxy-L-glutamate(1-) -> 4-hydroxy-2-oxoglutarate(2-) + L-glutamate(1-) in the cytosol. L-Erythro-4-Hydroxyglutamate:2-Oxoglutarate Aminotransferase (EC 2.6.1.23), encoded by g.239788.CDS.3811 or g.239788.CDS.2243 or g.239788.CDS.580 or g.239788.CDS.3313.
- 4-hydroxy-2-oxoglutarate(2-) <-> glyoxylate + pyruvate in the cytosol. 2-dehydro-3-deoxy-phosphogluconate aldolase (EC 4.1.3.16, 4.1.3.42), encoded by (g.239788.CDS.1225 and g.239788.CDS.1225) or g.239788.CDS.1225.
- gamma-glutamyl-gamma-butyraldehyde + H2O + NADP+ <-> gamma-glutamyl-gamma aminobutyric acid + 2 H+ + NADPH in the cytosol. gamma-glutamyl-gamma aminobutyric acid dehydrogenase (EC 1.2.1.-), encoded by g.239788.CDS.44.
- gamma-glutamyl-gamma-butyraldehyde + H2O + NAD+ <-> gamma-glutamyl-gamma aminobutyric acid + 2 H+ + NADH in the cytosol. Gamma-glutamyl-gamma aminobutyric acid dehydrogenase, NAD, encoded by g.239788.CDS.44.
- 5-Methylthioadenosine + H2O -> 5-Methylthio-D-ribose + Adenine in the cytosol. methylthioadenosine nucleosidase (EC 3.2.2.16, 3.2.2.9), encoded by g.239788.CDS.1439 and g.239788.CDS.1439.
- 5-Methylthio-D-ribose + ATP -> 5-Methylthio-5-deoxy-D-ribose 1-phosphate + ADP + H+ in the cytosol. 5-methylthioribose kinase (EC 2.7.1.100), encoded by g.239788.CDS.121.
- 5-Methylthio-5-deoxy-D-ribose 1-phosphate <-> 5-Methylthio-5-deoxy-D-ribulose 1-phosphate in the cytosol. 5-Methylthioribose-1-Phosphate Isomerase (EC 5.3.1.23), encoded by g.239788.CDS.100.
- 5-Methylthio-5-deoxy-D-ribulose 1-phosphate -> 2,3-diketo-5-methylthio-1-phosphopentane + H2O in the cytosol. 5-Methylthio-5-Deoxy-D-Ribulose 1-Phosphate Dehydratase (EC 4.2.1.109), encoded by g.239788.CDS.384.
- L-argininium(1+) + H+ + NADPH + O2 -> H2O + NADP+ + N-(omega)-Hydroxyarginine in the cytosol. Nitric Oxide Synthase (Intermediate Forming) (EC 1.14.13.39), encoded by g.239788.CDS.3299.
- NADP+ + L-proline <-> 1-Pyrroline-5-carboxylate + 2 H+ + NADPH in the cytosol. L-ProlineNADP+ 5-oxidoreductase, encoded by g.239788.CDS.340 or (g.239788.CDS.2486 or g.239788.CDS.2232).
- NAD+ + L-proline -> 1-Pyrroline-5-carboxylate + 2 H+ + NADH in the cytosol. L-ProlineNAD+ 5-Oxidoreductase (EC 1.5.1.2, 1.5.99.8), encoded by g.239788.CDS.340 or (g.239788.CDS.2486 or g.239788.CDS.2232).
- FAD + L-proline -> 1-Pyrroline-5-carboxylate + FADH2 + H+ in the cytosol. Proline Dehydrogenase (EC 1.5.-.-, 1.5.99.8), encoded by g.239788.CDS.2074.
- 2 H2O + 2 H+ + N2-Succinyl-L-arginine -> CO2 + 2 Ammonium + N2-Succinyl-L-ornithine in the cytosol. Succinylarginine dihydrolase (EC 3.5.3.23), encoded by g.239788.CDS.13.
- L-1-Pyrroline-3-hydroxy-5-carboxylate + 2 H+ + NADH <-> trans-4-hydroxy-L-proline + NAD+ in the cytosol. L-hydroxyproline oxidase (NAD), reversible, encoded by g.239788.CDS.340.
- L-1-Pyrroline-3-hydroxy-5-carboxylate + 2 H+ + NADPH <-> trans-4-hydroxy-L-proline + NADP+ in the cytosol. L-hydroxyproline oxidase (NADP), reversible, encoded by g.239788.CDS.340.
- trans-4-hydroxy-L-proline + FAD -> L-1-Pyrroline-3-hydroxy-5-carboxylate + FADH2 + H+ in the cytosol. Proline dehydrogenase (trans-4-Hydroxy-L-proline), irreversible, encoded by g.239788.CDS.2074.

Genes: g.239788.CDS.3103, g.239788.CDS.2863, g.239788.CDS.482, g.239788.CDS.394, g.239788.CDS.695, g.239788.CDS.1827, g.239788.CDS.1409, g.239788.CDS.3477, g.239788.CDS.3828, g.239788.CDS.2897, g.239788.CDS.2806, g.239788.CDS.13, g.239788.CDS.3184, g.239788.CDS.85, g.239788.CDS.1225, g.239788.CDS.3811, g.239788.CDS.2243, g.239788.CDS.580, g.239788.CDS.3313, g.239788.CDS.857, g.239788.CDS.1983, g.239788.CDS.44, g.239788.CDS.2113, g.239788.CDS.730, g.239788.CDS.340, g.239788.CDS.384, g.239788.CDS.1439, g.239788.CDS.100, g.239788.CDS.121, g.239788.CDS.3299, g.239788.CDS.1811, g.239788.CDS.406, g.239788.CDS.2486, g.239788.CDS.2232, g.239788.CDS.2074